Plant polysaccharide degradation in Escherichia coli O111 H8 str CVM9602
Subsystem of AGORA2 Escherichia coli O111 H8 str CVM9602, a genome-scale metabolic model of Escherichia coli O111 H8 str CVM9602, version 2.01. It holds 3 reactions and 1 gene.

- H2O + Melibiose → D-Galactose + D-glucose in the cytosol. a-galactosidase (melibiose) (EC 3.2.1.22), encoded by BC49_RS15610.
- H2O + Stachyose ⇌ D-Galactose + Raffinose in the cytosol. a-galactosidase (stachyose) (EC 3.2.1.22), encoded by BC49_RS15610.
- H2O + Raffinose → D-Galactose + Sucrose in the cytosol. Raffinose galactohydrolase (EC 3.2.1.22), encoded by BC49_RS15610.